33036.3 (emmamglass/ProbioticsAndWomensHealth): Phenylalanine, tyrosine and tryptophan biosynthesis
Organism: Anaerococcus tetradius
7 reactions and 7 genes.
The model file names no subsystems; reactions are grouped by the subsystem or pathway that their identifiers have in BiGG, VMH, KEGG or MetaCyc, so a group may be only a fragment of its pathway.
Identifiers like ipo:Ilyop_1568 are KEGG genes, often of other species, which seem to stand in for this genome's matching genes.

1. L-Arogenate hydro-lyase (decarboxylating) (rxn19253_c), EC 4.2.1.51, 4.2.1.91
   Pretyrosine + H+ -> CO2 + L-Phenylalanine + H2O  (cytosol)
   Genes: ipo:Ilyop_1568 or ncb:C0V82_24565

2. Shikimate 5-Dehydrogenase (rxn27110_c), EC 1.1.1.25, 1.1.1.282
   Shikimate + NADP <-> 3-Dehydroshikimate + NADPH + H+  (cytosol)
   Genes: fpla:A4U99_01790

3. L-arogenate:2-oxoglutarate aminotransferase (rxn37694_c), EC 2.6.1.57, 2.6.1.78
   Oxaloacetate + Pretyrosine <-> L-Aspartate + Prephenate  (cytosol)
   Genes: apr:Apre_1502 or mdv:C5Q96_00430

4. Prephenate Dehydratase (rxn33346_c), EC 4.2.1.51, 4.2.1.91
   Prephenate + H+ -> Phenylpyruvate + H2O + CO2  (cytosol)
   Genes: ipo:Ilyop_1568 or ncb:C0V82_24565

5. ANS (rxn38043_c), EC 4.1.3.27
   Chorismate + L-Glutamine -> Pyruvate + L-Glutamate + H+ + Anthranilate  (cytosol)
   Genes: bba:Bd0234

6. ANPRT (rxn38274_c), EC 2.4.2.18
   Anthranilate + PRPP -> N-5-phosphoribosyl-anthranilate + PPi + H+  (cytosol)
   Genes: daa:AKL17_1428

7. Chorismate Pyruvate-Lyase (Amino-Accepting; Anthranilate-Forming) (rxn32242_c), EC 4.1.3.27
   NH3 + Chorismate -> H2O + Pyruvate + H+ + Anthranilate  (cytosol)
   Genes: bba:Bd0234

Genes: ipo:Ilyop_1568, ncb:C0V82_24565, fpla:A4U99_01790, apr:Apre_1502, mdv:C5Q96_00430, bba:Bd0234, daa:AKL17_1428